filtered-Reactions.tbl (DriesClose/Validation-PaRMMoSaHN): L-isoleucine biosynthesis V
Organism: an organism or community that the file does not name
3 reactions and 1 gene.

reaction | equation | compartment | EC | gene rule | PMID
L-Leucine:2-oxoglutarate aminotransferase | 2-Oxoglutarate + L-Leucine <=> L-Glutamate + 4MOP | cytosol | 2.6.1.42 | BCPNCO_07695 | -
L-Valine:2-oxoglutarate aminotransferase | 2-Oxoglutarate + L-Valine <=> L-Glutamate + 3-Methyl-2-oxobutanoate | cytosol | 2.6.1.42 | BCPNCO_07695 | -
L-Isoleucine:2-oxoglutarate aminotransferase | 2-Oxoglutarate + L-Isoleucine <=> L-Glutamate + 3MOP | cytosol | 2.6.1.42 | BCPNCO_07695 | -